Lactobacillus crispatus strain DISK12 (Tjmoutinho/Lactobacillus): D-Glutamine and D-glutamate metabolism
Organism: Lactobacillus crispatus
3 reactions and 5 genes.
The model file names no subsystems; reactions are grouped by the subsystem or pathway that their identifiers have in BiGG, VMH, KEGG or MetaCyc, so a group may be only a fragment of its pathway.

reaction | equation | compartment | EC | gene rule | PMID
glutamate racemase | L-Glutamate ⇌ D-Glutamate | cytosol | 5.1.1.3 | (47770_._138_._peg_._2720 or 47770_._138_._peg_._30) or 47770_._138_._peg_._91 | -
UDP-N-acetylmuramoyl-L-alanine:D-glutamate ligase(ADP-forming) | ATP + D-Glutamate + UDP-N-acetylmuramoyl-L-alanine → ADP + Phosphate + H+ + UDP-N-acetylmuramoyl-L-alanyl-D-glutamate | cytosol | 6.3.2.9 | 47770_._138_._peg_._136 or 47770_._138_._peg_._2861 | -
UDP-N-acetylmuramate:L-alanine ligase (ADP-forming) | ATP + L-Alanine + UDP-MurNAc → ADP + Phosphate + H+ + UDP-N-acetylmuramoyl-L-alanine | cytosol | 6.3.2.8 | - | -

Genes: 47770_._138_._peg_._136, 47770_._138_._peg_._2861, 47770_._138_._peg_._2720, 47770_._138_._peg_._30, 47770_._138_._peg_._91